Organism: Rattus norvegicus
Category: Metabolic

## Description
A triglyceride (TG, triacylglycerol, TAG, or triacylglyceride) is an ester derived from glycerol and three fatty acids. Triglycerides are the main constituents of body fat in humans and other animals, as well as vegetable fat. They are also present in the blood to enable the bidirectional transference of adipose fat and blood glucose from the liver, and are a major component of human skin oils (Wikipedia). De novo biosynthesis of triglycerides is also known as the phosphatidic acid pathway, and it is mainly associated with the liver and adipose tissue. All membrane-localized enzymes are coloured dark green in the image. First, dihydroxyacetone phosphate (or glycerone phosphate) from glycolysis is used by the cytosolic enzyme glycerol-3-phosphate dehydrogenase [NAD(+)] to synthesize sn-glycerol 3-phosphate. Second, the mitochondrial outer membrane enzyme glycerol-3-phosphate acyltransferase esterifies an acyl-group to the sn-1 position of sn-glycerol 3-phosphate to form 1-acyl-sn-glycerol 3-phosphate (lysophosphatidic acid or LPA). The next three steps are localized to the endoplasmic reticulum membrane. The enzyme 1-acyl-sn-glycerol-3-phosphate acyltransferase converts LPA into phosphatidic acid (1,2-diacyl-sn-glycerol 3-phosphate) by esterifying an acyl-group to the sn-2 position of the glycerol backbone. Next, magnesium-dependent phosphatidate phosphatase catalyzes the conversion of phosphatidic acid into diacylglycerol. Last, the enzyme diacylglycerol O-acyltransferase synthesizes triacylglycerol from diacylglycerol and a fatty acyl-CoA.

## Reactions and transport
1. NADH + Dihydroxyacetone phosphate + Hydrogen Ion => NAD + Glycerol 3-phosphate; catalysed by Glycerol-3-phosphate dehydrogenase [NAD(+)], cytoplasmic (Gpd1l)
2. Palmityl-CoA + Glycerol 3-phosphate => Coenzyme A + LPA(16:0/0:0); catalysed by Glycerol-3-phosphate acyltransferase 2, mitochondrial (Gpat2)
3. Transport: LPA(16:0/0:0) [Mitochondrial Outer Membrane] => LPA(16:0/0:0) [Endoplasmic Reticulum Membrane]
4. LPA(16:0/0:0) + Adrenoyl-CoA => Coenzyme A + PA(16:0/22:4(7Z,10Z,13Z,16Z)); catalysed by 1-acylglycerol-3-phosphate O-acyltransferase 1
5. PA(16:0/22:4(7Z,10Z,13Z,16Z)) + Water => DG(16:0/22:4(7Z,10Z,13Z,16Z)/0:0) + Phosphate; catalysed by Lipin 2
6. DG(16:0/22:4(7Z,10Z,13Z,16Z)/0:0) + Osbondoyl-CoA => Coenzyme A + TG(16:0/22:4(7Z,10Z,13Z,16Z)/22:5(4Z,7Z,10Z,13Z,16Z)); catalysed by Diacylglycerol O-acyltransferase (Dgat1)

## Linked pathways
Glycolysis via Dihydroxyacetone phosphate

## Proteins
Glycerol-3-phosphate dehydrogenase [NAD(+)] (Gpd1l, D3ZAP9); Glycerol-3-phosphate acyltransferase 2, mitochondrial (Gpat2, D3ZI76); 1-acylglycerol-3-phosphate O-acyltransferase 1; Lipin 2; Diacylglycerol O-acyltransferase 1 (Dgat1, Q9ERM3)

## Metabolites
Adrenoyl-CoA; Coenzyme A; DG(16:0/22:4(7Z,10Z,13Z,16Z)/0:0); Dihydroxyacetone phosphate; Glycerol 3-phosphate; Hydrogen Ion; LPA(16:0/0:0); NAD; NADH; Osbondoyl-CoA; PA(16:0/22:4(7Z,10Z,13Z,16Z)); Palmityl-CoA; Phosphate; TG(16:0/22:4(7Z,10Z,13Z,16Z)/22:5(4Z,7Z,10Z,13Z,16Z)); Water

Pathway: De Novo Triacylglycerol Biosynthesis TG(16:0/22:4(7Z,10Z,13Z,16Z)/22:5(4Z,7Z,10Z,13Z,16Z)) (SMP0089465, PW090485)